Organism: Megamonas hypermegale ART12/1
Category: Metabolite Pathway / Metabolic
Propagated by homology from SMP0000903

Description:
The degradation of galactose, also known as Leloir pathway, requires 3 main enzymes once Beta-D-galactose has been converted to galactose through an Aldose-1-epimerase. These are: galactokinase , galactose-1-phosphate uridylyltransferase and UDP-glucose 4-epimerase. Beta-D-galactose can be uptaken from the environment through a galactose proton symporter. It can also be produced by lactose degradation involving a lactose permease to uptake lactose from the environment and a beta-galactosidase to turn lactose into Beta-D-galactose. Galactose is degraded through the following process: Beta-D-galactose is introduced into the cytoplasm through a galactose proton symporter, or it can be synthesized from an alpha lactose that is introduced into the cytoplasm through a lactose permease. Alpha lactose interacts with water through a beta-galactosidase resulting in a beta-D-glucose and beta-D-galactose. Beta-D-galactose is isomerized into D-galactose. D-Galactose undergoes phosphorylation through a galactokinase, hence producing galactose 1 phosphate. On the other side of the pathway, a gluose-1-phosphate (product of the interaction of alpha-D-glucose 6-phosphate with a phosphoglucomutase resulting in a alpha-D-glucose-1-phosphate, an isomer of Glucose 1-phosphate, or an isomer of Beta-D-glucose 1-phosphate) interacts with UTP and a hydrogen ion in order to produce a uridine diphosphate glucose. This is followed by the interaction of galactose-1-phosphate with an established amount of uridine diphosphate glucose through a galactose-1-phosphate uridylyltransferase, which in turn output a glucose-1-phosphate and a uridine diphosphate galactose. The glucose -1-phosphate is transformed into a uridine diphosphate glucose through UTP--glucose-1-phosphate uridylyltransferase. The product, uridine diphosphate glucose, can undergo a reversible reaction in which it can be turned into uridine diphosphategalactose through an UDP-glucose 4-epimerase, and so the cycle can keep going as long as more lactose or galactose is imported into the cell.

Pathway: Galactose Degradation/Leloir Pathway (SMP0426326)